# Lipoic acid metabolism - Rhodoferax sp. GW822-FHT02A01
KEGG pathway rhog00785
Organism: Rhodoferax sp. GW822-FHT02A01 (Prokaryotes > Bacteria > Betaproteobacteria > Rhodoferax)
The steps and any description are KEGG's general ones. This genome's genes are matched to them by orthology.
Only part of this genome's gene assignments is listed here.
Class: Metabolism > Metabolism of cofactors and vitamins

## Glycine cleavage system (module M00621, partly present)
1) Glycine + Lipoylprotein => [Protein]-S8-aminomethyldihydrolipoyllysine + CO2. Reaction R03425.
2) [Protein]-S8-aminomethyldihydrolipoyllysine + Tetrahydrofolate <=> Dihydrolipoylprotein + 5,10-Methylenetetrahydrofolate + Ammonia (R04125, EC 2.1.2.10). Catalysed by glycine cleavage system T protein (aminomethyltransferase): gcvT (AAGF34_17675).
3) Dihydrolipoylprotein <=> Lipoylprotein. Dihydrolipoylprotein + NAD+ <=> Lipoylprotein + NADH + H+ (R03815, EC 1.8.1.4). Catalysed by dihydrolipoyl dehydrogenase: lpdA (AAGF34_19720), lpdA (AAGF34_19850).
4) From the substrate of step 2: Glycine + Tetrahydrofolate => Ammonia + 5,10-Methylenetetrahydrofolate. Glycine + Tetrahydrofolate + NAD+ <=> 5,10-Methylenetetrahydrofolate + Ammonia + CO2 + NADH + H+ (R01221, EC 1.4.1.27). Catalysed by dihydrolipoyl dehydrogenase: lpdA; glycine cleavage system T protein (aminomethyltransferase): gcvT.

## Further reactions
- Pyruvate + Thiamin diphosphate => 2-(alpha-Hydroxyethyl)thiamine diphosphate. Pyruvate + Thiamin diphosphate <=> 2-(alpha-Hydroxyethyl)thiamine diphosphate + CO2 (R00014, EC 1.2.4.1). Catalysed by pyruvate dehydrogenase E1 component: aceE (AAGF34_19710).
- 2-(alpha-Hydroxyethyl)thiamine diphosphate + Enzyme N6-(lipoyl)lysine <=> [Dihydrolipoyllysine-residue acetyltransferase] S-acetyldihydrolipoyllysine + Thiamin diphosphate (R03270, EC 1.2.4.1). Catalysed by pyruvate dehydrogenase E1 component: aceE.
- Enzyme N6-(dihydrolipoyl)lysine <=> Enzyme N6-(lipoyl)lysine. Enzyme N6-(dihydrolipoyl)lysine + NAD+ <=> Enzyme N6-(lipoyl)lysine + NADH + H+ (R07618, EC 1.8.1.4). Catalysed by dihydrolipoyl dehydrogenase: lpdA.
- [Dihydrolipoyllysine-residue succinyltransferase] S-glutaryldihydrolipoyllysine => Enzyme N6-(dihydrolipoyl)lysine + Glutaryl-CoA. Glutaryl-CoA + Enzyme N6-(dihydrolipoyl)lysine <=> CoA + [Dihydrolipoyllysine-residue succinyltransferase] S-glutaryldihydrolipoyllysine (R02571, EC 2.3.1.61). Catalysed by 2-oxoglutarate dehydrogenase E2 component (dihydrolipoamide succinyltransferase): odhB (AAGF34_19845).
- [Dihydrolipoyllysine-residue succinyltransferase] S-succinyldihydrolipoyllysine => Succinyl-CoA + Enzyme N6-(dihydrolipoyl)lysine. Succinyl-CoA + Enzyme N6-(dihydrolipoyl)lysine <=> CoA + [Dihydrolipoyllysine-residue succinyltransferase] S-succinyldihydrolipoyllysine (R02570, EC 2.3.1.61). Catalysed by 2-oxoglutarate dehydrogenase E2 component (dihydrolipoamide succinyltransferase): odhB.
